Valine, leucine and isoleucine biosynthesis - Methanosarcina sp. WWM596
KEGG pathway meq00290
Organism: Methanosarcina sp. WWM596 (Prokaryotes > Archaea > Methanobacteriota > Methanosarcina)
Genes are placed on KEGG's reference pathway by orthology. The organism may not use every step.
Class: Metabolism > Amino acid metabolism

## Valine/isoleucine biosynthesis, pyruvate => valine / 2-oxobutanoate => isoleucine (module M00019, complete in this genome)
Step 1: Pyruvate => (S)-2-Acetolactate. (S)-2-Acetolactate + CO2 <=> 2 Pyruvate (R00226, EC 2.2.1.6). Catalysed by acetolactate synthase I/II/III large subunit: MSWHS_0861, MSWHS_2788; acetolactate synthase I/III small subunit: MSWHS_0862.
Step 2: (S)-2-Acetolactate <=> 3-Hydroxy-3-methyl-2-oxobutanoic acid (R05071, EC 1.1.1.86). Catalysed by ketol-acid reductoisomerase: MSWHS_0863.
Step 3: 3-Hydroxy-3-methyl-2-oxobutanoic acid <=> (R)-2,3-Dihydroxy-3-methylbutanoate. (R)-2,3-Dihydroxy-3-methylbutanoate + NADP+ <=> 3-Hydroxy-3-methyl-2-oxobutanoic acid + NADPH + H+ (R04440, EC 1.1.1.86). Catalysed by ketol-acid reductoisomerase: MSWHS_0863.
- Alternative to steps 2-3: (S)-2-Acetolactate => (R)-2,3-Dihydroxy-3-methylbutanoate. (R)-2,3-Dihydroxy-3-methylbutanoate + NADP+ <=> (S)-2-Acetolactate + NADPH + H+ (R04439, EC 1.1.1.86). Catalysed by ketol-acid reductoisomerase: MSWHS_0863.
Step 4: (R)-2,3-Dihydroxy-3-methylbutanoate => 3-Methyl-2-oxobutanoic acid. (R)-2,3-Dihydroxy-3-methylbutanoate <=> 3-Methyl-2-oxobutanoic acid + H2O (R04441, EC 4.2.1.9). Catalysed by dihydroxy-acid dehydratase: MSWHS_1240.
Step 5: 3-Methyl-2-oxobutanoic acid => L-Valine. L-Valine + 2-Oxoglutarate <=> 3-Methyl-2-oxobutanoic acid + L-Glutamate (R01214, EC 2.6.1.42). Catalysed by branched-chain amino acid aminotransferase: MSWHS_2050.
Step 6: New starting compound: 2-Oxobutanoate => (S)-2-Aceto-2-hydroxybutanoate. Pyruvate + 2-Oxobutanoate <=> (S)-2-Aceto-2-hydroxybutanoate + CO2 (R08648, EC 2.2.1.6). Catalysed by acetolactate synthase I/II/III large subunit: MSWHS_0861, MSWHS_2788; acetolactate synthase I/III small subunit: MSWHS_0862.
Step 7: (S)-2-Aceto-2-hydroxybutanoate <=> (R)-3-Hydroxy-3-methyl-2-oxopentanoate (R05069, EC 1.1.1.86). Catalysed by ketol-acid reductoisomerase: MSWHS_0863.
Step 8: (R)-3-Hydroxy-3-methyl-2-oxopentanoate <=> (R)-2,3-Dihydroxy-3-methylpentanoate. (R)-2,3-Dihydroxy-3-methylpentanoate + NADP+ <=> (R)-3-Hydroxy-3-methyl-2-oxopentanoate + NADPH + H+ (R05068, EC 1.1.1.86). Catalysed by ketol-acid reductoisomerase: MSWHS_0863.
Step 9: (R)-2,3-Dihydroxy-3-methylpentanoate => (S)-3-Methyl-2-oxopentanoic acid. (R)-2,3-Dihydroxy-3-methylpentanoate <=> (S)-3-Methyl-2-oxopentanoic acid + H2O (R05070, EC 4.2.1.9). Catalysed by dihydroxy-acid dehydratase: MSWHS_1240.
Step 10: (S)-3-Methyl-2-oxopentanoic acid => L-Isoleucine. L-Isoleucine + 2-Oxoglutarate <=> (S)-3-Methyl-2-oxopentanoic acid + L-Glutamate (R02199, EC 2.6.1.42). Catalysed by branched-chain amino acid aminotransferase: MSWHS_2050.

## Isoleucine biosynthesis, pyruvate => 2-oxobutanoate (module M00535, complete in this genome)
Step 1: Pyruvate => (R)-2-Methylmalate. Acetyl-CoA + Pyruvate + H2O <=> (R)-2-Methylmalate + CoA (R07399, EC 2.3.3.21). Catalysed by (R)-citramalate synthase: MSWHS_0860.
Step 2: (R)-2-Methylmalate => 2-Methylmaleate. (R)-2-Methylmalate <=> 2-Methylmaleate + H2O (R03896, EC 4.2.1.35). Catalysed by 3-isopropylmalate/(R)-2-methylmalate dehydratase large subunit: MSWHS_2944; 3-isopropylmalate/(R)-2-methylmalate dehydratase small subunit: MSWHS_0137.
Step 3: 2-Methylmaleate => D-erythro-3-Methylmalate. 2-Methylmaleate + H2O <=> D-erythro-3-Methylmalate (R03898, EC 4.2.1.35). Catalysed by 3-isopropylmalate/(R)-2-methylmalate dehydratase large subunit: MSWHS_2944; 3-isopropylmalate/(R)-2-methylmalate dehydratase small subunit: MSWHS_0137.
Step 4: D-erythro-3-Methylmalate => 2-Oxobutanoate. 2-Oxobutanoate + CO2 + NADH + H+ <=> D-erythro-3-Methylmalate + NAD+ (R00994, EC 1.1.1.85). Catalysed by 3-isopropylmalate dehydrogenase: MSWHS_0136.

## Leucine biosynthesis, 2-oxoisovalerate => 2-oxoisocaproate (module M00432, complete in this genome)
Step 1: 3-Methyl-2-oxobutanoic acid + Acetyl-CoA => alpha-Isopropylmalate. alpha-Isopropylmalate + CoA <=> Acetyl-CoA + 3-Methyl-2-oxobutanoic acid + H2O (R01213, EC 2.3.3.13). Catalysed by 2-isopropylmalate synthase: MSWHS_0034.
Step 2: alpha-Isopropylmalate <=> (2R,3S)-3-Isopropylmalate. alpha-Isopropylmalate <=> 2-Isopropylmaleate + H2O (R03968, EC 4.2.1.33). Catalysed by 3-isopropylmalate/(R)-2-methylmalate dehydratase large subunit: MSWHS_2944; 3-isopropylmalate/(R)-2-methylmalate dehydratase small subunit: MSWHS_0137. Then: (2R,3S)-3-Isopropylmalate <=> 2-Isopropylmaleate + H2O (R04001, EC 4.2.1.33). Catalysed by 3-isopropylmalate/(R)-2-methylmalate dehydratase large subunit: MSWHS_2944; 3-isopropylmalate/(R)-2-methylmalate dehydratase small subunit: MSWHS_0137.
Step 3: (2R,3S)-3-Isopropylmalate => 4-Methyl-2-oxopentanoate. (2R,3S)-3-Isopropylmalate + NAD+ <=> (2S)-2-Isopropyl-3-oxosuccinate + NADH + H+ (R04426, EC 1.1.1.85). Catalysed by 3-isopropylmalate dehydrogenase: MSWHS_0136. Then: 4-Methyl-2-oxopentanoate + CO2 <=> (2S)-2-Isopropyl-3-oxosuccinate (R01652). Non-enzymatic.

## Further reactions
- L-Leucine <=> 4-Methyl-2-oxopentanoate. L-Leucine + 2-Oxoglutarate <=> 4-Methyl-2-oxopentanoate + L-Glutamate (R01090, EC 2.6.1.42). Catalysed by branched-chain amino acid aminotransferase: MSWHS_2050.

## Modules complete in this genome
- Valine/isoleucine biosynthesis, pyruvate => valine / 2-oxobutanoate => isoleucine (M00019)
- Isoleucine biosynthesis, pyruvate => 2-oxobutanoate (M00535)
- Leucine biosynthesis, 2-oxoisovalerate => 2-oxoisocaproate (M00432)
